v4.1.2 (JBiaggi/GECKO): genome-scale metabolic model of Yarrowia lipolytica
File ecYaliGEM_SBY145_Nlim.yml in the GitHub repository JBiaggi/GECKO.

The model has 3985 reactions, 2510 metabolites and 849 genes. Metabolites by compartment: cytoplasm 1415, mitochondrion 282, extracellular 166, peroxisome 123, endoplasmic reticulum membrane 103, endoplasmic reticulum 89, lipid particle 79, Golgi 71, cell envelope 49, nucleus 46, mitochondrial membrane 36, vacuole 18, vacuolar membrane 17, Golgi membrane 16.

Subsystems (reactions, genes):
- Reactions with no subsystem: 1998, 838
- Biosynthesis of secondary metabolites: 698, 246
- Biosynthesis of antibiotics: 496, 200
- Fatty acid degradation: 233, 25
- Biosynthesis of amino acids: 215, 96
- Carbon metabolism: 213, 97
- Fatty acid metabolism: 204, 33
- Gluconeogenesis: 185, 49
- Glycolysis: 185, 49
- Peroxisome: 163, 22
- Exchange and demand reactions: 161, 0
- Biosynthesis of unsaturated fatty acids: 143, 17
- Tyrosine metabolism: 119, 18
- Purine metabolism: 118, 52
- Pyrimidine metabolism: 118, 29
- 2-Oxocarboxylic acid metabolism: 102, 30
- Pyruvate metabolism: 95, 46
- Cysteine and methionine metabolism: 91, 35
- Valine, leucine and isoleucine degradation: 84, 26
- Glyoxylate and dicarboxylate metabolism: 83, 41
- Sphingolipid metabolism: 82, 10
- Alkane metabolism: 82, 13
- Glycerophospholipid metabolism: 75, 30
- Glycerolipid metabolism: 73, 29
- Arginine and proline metabolism: 71, 19
- Fatty acid biosynthesis: 65, 15
- Terpenoid backbone biosynthesis: 63, 15
- Tryptophan metabolism: 61, 24
- Citrate cycle (TCA cycle): 61, 30
- Phenylalanine, tyrosine and tryptophan biosynthesis: 58, 20
- Glycine, serine and threonine metabolism: 58, 33
- One carbon pool by folate: 56, 17
- Inositol phosphate metabolism: 54, 18
- Alanine, aspartate and glutamate metabolism: 52, 21
- beta-Alanine metabolism: 52, 11
- Histidine metabolism: 50, 11
- Pentose and glucuronate interconversions: 50, 23
- Fatty acid elongation: 49, 7
- Phenylalanine metabolism: 48, 12
- Amino sugar and nucleotide sugar metabolism: 46, 26
- Glutathione metabolism: 45, 21
- Nicotinate and nicotinamide metabolism: 44, 20
- Lysine degradation: 42, 18
- Arginine biosynthesis: 40, 15
- Aminoacyl-tRNA biosynthesis: 39, 35
- Pentose phosphate pathway: 36, 20
- Pantothenate and CoA biosynthesis: 35, 17
- Propanoate metabolism: 35, 28
- Starch and sucrose metabolism: 32, 26
- Valine, leucine and isoleucine biosynthesis: 32, 11
- Steroid biosynthesis: 30, 19
- Fructose and mannose metabolism: 28, 15
- Oxidative phosphorylation: 28, 64
- Lysine biosynthesis: 25, 13
- Phosphatidylinositol signaling system: 25, 8
- Biotin metabolism: 25, 12
- Galactose metabolism: 21, 10
- Model specific: 19, 0
- MAPK signaling pathway - yeast: 19, 15
- Sulfur metabolism: 18, 35
- Ubiquinone and other terpenoid-quinone biosynthesis: 17, 11
- Selenocompound metabolism: 16, 11
- Glycosylphosphatidylinositol (GPI)-anchor biosynthesis: 16, 9
- Folate biosynthesis: 15, 8
- Autophagy - yeast: 15, 5
- Porphyrin and chlorophyll metabolism: 14, 13
- Thiamine metabolism: 14, 7
- Transport, ER membrane to vacuolar membrane: 14, 0
- Transport, ER membrane to cell envelope: 14, 0
- Transport, extracellular: 14, 0
- Butanoate metabolism: 13, 8
- Riboflavin metabolism: 12, 9
- Transport, ER membrane to lipid particle: 12, 0
- Longevity regulating pathway - multiple species: 10, 7
- ABC transporters: 10, 0
- Vitamin B6 metabolism: 9, 4
- Synthesis and degradation of ketone bodies: 9, 5
- Transport, ER membrane to Golgi membrane: 9, 0
- Transport, ER membrane to mitochondrial membrane: 8, 0
- Atrazine degradation: 6, 3
- Other types of O-glycan biosynthesis: 6, 7
- Transport, ER membrane: 6, 0
- Transport, lipid particle: 6, 0
- C5-Branched dibasic acid metabolism: 5, 3
- Meiosis - yeast: 5, 1
- Various types of N-glycan biosynthesis: 5, 5
- RNA degradation: 4, 2
- Nitrogen metabolism: 4, 4
- Transport, envelope: 4, 0
- Transport, nucleus: 4, 0
- Transport, mitochondrial membrane: 4, 0
- Monobactam biosynthesis: 3, 3
- N-Glycan biosynthesis: 3, 3
- Taurine and hypotaurine metabolism: 3, 3
- Sesquiterpenoid and triterpenoid biosynthesis: 3, 2
- Transport, peroxisome: 3, 0
- Phosphonate and phosphinate metabolism: 2, 2
- Mannose type O-glycan biosynthesis: 2, 3
- Carbapenem biosynthesis: 2, 2
- Phagosome: 2, 13
- AGE-RAGE signaling pathway in diabetic complications: 2, 1
- Transport, vacuolar membrane: 2, 0
- Transport, ER membrane to nucleus: 2, 0
- Cell cycle - yeast: 1, 1
- Sulfur relay system: 1, 2
- Transport, mitochondrion: 1, 0

Biomass reaction Biomass production: protein + lipids + 0.4415 (1-3)-beta-D-glucan + 0.0757 AMP + 86.7881 ATP + 0.4068 chitin + 0.0578 CMP + 0.0383 dAMP + 0.0377 dCMP + 0.0377 dGMP + 0.0383 dTMP + 0.093 GMP + 0.1104 mannan + 0.0032 trehalose + 0.0623 UMP => 86.7881 ADP + biomass + 86.7881 phosphate